staphyloferrin A biosynthesis in an organism or community that the file does not name
Subsystem of CC (cumbof/muODE), a genome-scale metabolic model of an organism or community that the file does not name. It holds 5 reactions and 4 genes.

- L-Glutamine <=> D-Glutamine in the cytosol. glutamine racemase (EC 5.1.1.10, 5.1.1.1), encoded by CP102277_1_1368 or CP102277_1_2793 or CP102277_1_2870 or CP102277_1_321. KEGG R00579; MetaNetX MNXR106589.
- L-Serine <=> D-Serine in the cytosol. serine racemase (EC 5.1.1.10, 5.1.1.1), encoded by CP102277_1_1368 or CP102277_1_2793 or CP102277_1_2870 or CP102277_1_321. KEGG R00589; MetaNetX MNXR104348.
- Ornithine <=> D-Ornithine in the cytosol. ornithine racemase (EC 5.1.1.10, 5.1.1.1), encoded by CP102277_1_1368 or CP102277_1_2793 or CP102277_1_2870 or CP102277_1_321. KEGG R00672; MetaNetX MNXR106636.
- L-Cysteine <=> D-Cysteine in the cytosol. 2-Amino-3-mercaptopropionic acid racemase (EC 5.1.1.10, 5.1.1.1), encoded by CP102277_1_1368 or CP102277_1_2793 or CP102277_1_2870 or CP102277_1_321. KEGG R00903; MetaNetX MNXR106740.
- L-Amino acid <=> D-Amino acid in the cytosol. amino-acid racemase (EC 5.1.1.10, 5.1.1.1), encoded by CP102277_1_1368 or CP102277_1_2793 or CP102277_1_2870 or CP102277_1_321. KEGG R01265; MetaNetX MNXR106895.